One subsystem of NM10 (wtscott31/megasphaera-mjr8396c-gem), a genome-scale metabolic model of an organism or community that the file does not name: 4 reactions and 1 gene.

1. CDP-choline:1,2-diacyl-sn-glycerol cholinephosphotransferase, EC 2.7.8.2
   CDPcholine + 1,2-Diacyl-sn-glycerol → H+ + CMP + Lecithin  (cytosol)
   Genes: APHY01000028_1_8
   KEGG R01321; MetaNetX MNXR106923

2. CDP-choline:1-alkyl-2-acetylglycerol cholinephosphotransferase, EC 2.7.8.2
   CDPcholine + 1-Alkyl-2-acetyl-sn-glycerol ⇌ H+ + CMP + 2-Acetyl-1-alkyl-sn-glycero-3-phosphocholine  (cytosol)
   Genes: APHY01000028_1_8
   KEGG R04321; MetaNetX MNXR108810

3. CMP-N-trimethyl-2-aminoethylphosphonate:1,2-diacylglycerol cholinephosphotransferase, EC 2.7.8.2
   1,2-Diacyl-sn-glycerol + CMP-2-trimethylaminoethylphosphonate ⇌ H+ + CMP + Diacylglyceryl-2-trimethylaminoethylphosphonate  (cytosol)
   Genes: APHY01000028_1_8
   KEGG R04922; MetaNetX MNXR109221

4. rxn07266, EC 2.7.8.2
   CDPcholine + 1-Alkyl-2-acylglycerol ⇌ H+ + CMP + 1-Radyl-2-acyl-sn-glycero-3-phosphocholine  (cytosol)
   Genes: APHY01000028_1_8
   MetaNetX MNXR95531

Subsystem: choline biosynthesis III